One subsystem of Rhodopseudomonas palustris CGA009 (ModelSEED/ProjectNotebooks), a genome-scale metabolic model of Rhodopseudomonas palustris CGA009: 7 reactions and 19 genes.
The model file names no subsystems; reactions are grouped by the subsystem or pathway that their identifiers have in BiGG, VMH, KEGG or MetaCyc, so a group may be only a fragment of its pathway.

1. Nitrous-oxide:(acceptor) oxidoreductase (NO-forming), EC 1.7.1.14
   NADH + 2 H+ + 2 NO <-> Nitrous oxide + NAD + H2O  (cytosol)
   Genes: peg_1450 and peg_1449

2. Carbonic acid hydro-lyase, EC 4.2.1.1
   H2CO3 + H+ <-> CO2 + H2O  (cytosol)
   Genes: peg_229 or peg_796

3. Reduced azurin:oxygen oxidoreductase, EC 1.7.2.1
   H2O + Oxidized azurin + NO <-> Nitrite + Reduced azurin + 2 H+  (cytosol)
   Genes: peg_3288 or peg_4124

4. ammonium-hydroxide:NADP+ oxidoreductase, EC 1.6.6.-, 1.7.1.15, 1.7.1.4
   Nitrite + 3 NADH + 5 H+ -> 3 NAD + 2 H2O + NH3  (cytosol)
   Genes: peg_3692

5. Ammonia:ferredoxin oxidoreductase, EC 1.7.7.1
   2 H2O + NH3 + 6 Oxidizedferredoxin <-> Nitrite + 6 Reducedferredoxin + 8 H+  (cytosol)
   Genes: peg_3691

6. reduced ferredoxin:dinitrogen oxidoreductase (ATP-hydrolysing), EC 1.18.6.1
   16 ATP + N2 + 8 Reducedferredoxin + 16 H2O <-> 16 Phosphate + H2 + 16 ADP + 2 NH3 + 6 H+ + 8 Oxidizedferredoxin  (cytosol)
   Genes: peg_1374 or peg_1373 or peg_1372 or peg_1432 or peg_4595 or peg_1431 or peg_4596 or peg_1430 or peg_4597 or peg_1370 or peg_1429

7. carbamate hydro-lyase, EC 3.5.1.110, 4.2.1.104
   Carbamate + 2 H+ <-> CO2 + NH3  (cytosol)
   Genes: none (spontaneous)

Subsystem: Nitrogen metabolism